Pathway: Lysine biosynthesis - Stutzerimonas stutzeri 28a24
KEGG pathway pstt00300
Organism: Stutzerimonas stutzeri 28a24 (Prokaryotes > Bacteria > other Gammaproteobacteria > Stutzerimonas)
Derived from the reference map by orthology, which does not show that the pathway is active here.
Only part of this genome's gene assignments is listed here.
Class: Metabolism > Amino acid metabolism

Lysine biosynthesis, succinyl-DAP pathway, aspartate => lysine (module M00016, complete in this genome)
(1) L-Aspartate => 4-Phospho-L-aspartate. ATP + L-Aspartate <=> ADP + 4-Phospho-L-aspartate (R00480, EC 2.7.2.4). Catalysed by aspartate kinase: CH92_00960, CH92_07820.
(2) 4-Phospho-L-aspartate => L-Aspartate 4-semialdehyde. L-Aspartate 4-semialdehyde + Orthophosphate + NADP+ <=> 4-Phospho-L-aspartate + NADPH + H+ (R02291, EC 1.2.1.11). Catalysed by aspartate-semialdehyde dehydrogenase: CH92_13400.
(3) L-Aspartate 4-semialdehyde => (2S,4S)-4-Hydroxy-2,3,4,5-tetrahydrodipicolinate. L-Aspartate 4-semialdehyde + Pyruvate <=> (2S,4S)-4-Hydroxy-2,3,4,5-tetrahydrodipicolinate + H2O (R10147, EC 4.3.3.7). Catalysed by 4-hydroxy-tetrahydrodipicolinate synthase: CH92_21470.
(4) (2S,4S)-4-Hydroxy-2,3,4,5-tetrahydrodipicolinate => 2,3,4,5-Tetrahydrodipicolinate. 2,3,4,5-Tetrahydrodipicolinate + NAD+ + H2O <=> (2S,4S)-4-Hydroxy-2,3,4,5-tetrahydrodipicolinate + NADH + H+ (R04198, EC 1.17.1.8). Catalysed by 4-hydroxy-tetrahydrodipicolinate reductase: CH92_04605. Alternatively: 2,3,4,5-Tetrahydrodipicolinate + NADP+ + H2O <=> (2S,4S)-4-Hydroxy-2,3,4,5-tetrahydrodipicolinate + NADPH + H+ (R04199, EC 1.17.1.8). Catalysed by 4-hydroxy-tetrahydrodipicolinate reductase: CH92_04605.
(5) 2,3,4,5-Tetrahydrodipicolinate => N-Succinyl-2-L-amino-6-oxoheptanedioate. Succinyl-CoA + 2,3,4,5-Tetrahydrodipicolinate + H2O <=> CoA + N-Succinyl-2-L-amino-6-oxoheptanedioate (R04365, EC 2.3.1.117). Catalysed by 2,3,4,5-tetrahydropyridine-2,6-dicarboxylate N-succinyltransferase: CH92_06990.
(6) N-Succinyl-2-L-amino-6-oxoheptanedioate <=> N-Succinyl-LL-2,6-diaminoheptanedioate. N-Succinyl-LL-2,6-diaminoheptanedioate + 2-Oxoglutarate <=> N-Succinyl-2-L-amino-6-oxoheptanedioate + L-Glutamate (R04475, EC 2.6.1.17). Catalysed by N-succinyldiaminopimelate aminotransferase: CH92_07015.
(7) N-Succinyl-LL-2,6-diaminoheptanedioate => LL-2,6-Diaminoheptanedioate. N-Succinyl-LL-2,6-diaminoheptanedioate + H2O <=> Succinate + LL-2,6-Diaminoheptanedioate (R02734, EC 3.5.1.18). Catalysed by succinyl-diaminopimelate desuccinylase: CH92_06970.
(8) LL-2,6-Diaminoheptanedioate <=> meso-2,6-Diaminoheptanedioate (R02735, EC 5.1.1.7). Catalysed by diaminopimelate epimerase: CH92_02260.
(9) meso-2,6-Diaminoheptanedioate => L-Lysine. meso-2,6-Diaminoheptanedioate <=> L-Lysine + CO2 (R00451, EC 4.1.1.20). Catalysed by diaminopimelate decarboxylase: CH92_02265.

Further reactions
2-Oxoadipate <=> L-2-Aminoadipate. L-2-Aminoadipate + 2-Oxoglutarate <=> 2-Oxoadipate + L-Glutamate (R01939, EC 2.6.1.39). Catalysed by 2-aminoadipate transaminase: CH92_08405.
meso-2,6-Diaminoheptanedioate => UDP-N-acetylmuramoyl-L-alanyl-gamma-D-glutamyl-meso-2,6-diaminopimelate. ATP + UDP-N-acetylmuramoyl-L-alanyl-D-glutamate + meso-2,6-Diaminoheptanedioate <=> ADP + Orthophosphate + UDP-N-acetylmuramoyl-L-alanyl-gamma-D-glutamyl-meso-2,6-diaminopimelate (R02788, EC 6.3.2.13). Catalysed by UDP-N-acetylmuramoyl-L-alanyl-D-glutamate--2,6-diaminopimelate ligase: CH92_16905.
UDP-N-acetylmuramoyl-L-alanyl-gamma-D-glutamyl-meso-2,6-diaminopimelate => UDP-N-acetylmuramoyl-L-alanyl-D-glutamyl-6-carboxy-L-lysyl-D-alanyl-D-alanine. ATP + UDP-N-acetylmuramoyl-L-alanyl-gamma-D-glutamyl-meso-2,6-diaminopimelate + D-Alanyl-D-alanine <=> ADP + Orthophosphate + UDP-N-acetylmuramoyl-L-alanyl-D-glutamyl-6-carboxy-L-lysyl-D-alanyl-D-alanine (R04617, EC 6.3.2.10). Catalysed by UDP-N-acetylmuramoyl-tripeptide--D-alanyl-D-alanine ligase: CH92_16900.
L-Homoserine <=> L-Aspartate 4-semialdehyde. L-Homoserine + NAD+ <=> L-Aspartate 4-semialdehyde + NADH + H+ (R01773, EC 1.1.1.3). Catalysed by homoserine dehydrogenase: CH92_05340.
L-Homoserine <=> L-Aspartate 4-semialdehyde. L-Homoserine + NADP+ <=> L-Aspartate 4-semialdehyde + NADPH + H+ (R01775, EC 1.1.1.3). Catalysed by homoserine dehydrogenase: CH92_05340.

Modules complete in this genome
Lysine biosynthesis, succinyl-DAP pathway, aspartate => lysine (M00016)
